Path2Models BMID000000140900: beta-Alanine metabolism
Organism: Hyphomicrobium denitrificans (strain ATCC 51888 / DSM 1869 / NCIB 11706 / TK 0415)
8 reactions and 10 genes.
The model assigns no subsystems; reactions are grouped by the KEGG pathway of their KEGG reaction, so a group may be only a fragment of its pathway. Arrows are two-way because the pipeline did not curate directions.

1. 4-aminobutanal:NAD+ 1-oxidoreductase (MNXR337_i), EC 1.2.1.-, 1.2.1.19, 1.2.1.3
   H2O + 4-ammoniobutanal + NAD(+) <-> 2 H(+) + NADH(2-) + 4-aminobutanoate  (intracellular)
   Genes: Hden_2315

2. 3-aminopropanal:NAD+ oxidoreductase (MNXR938_i), EC 1.2.1.-, 1.2.1.19, 1.2.1.3, 1.2.1.5, 1.2.1.8
   H2O + 3-ammoniopropanal + NAD(+) <-> 2 H(+) + NADH(2-) + beta-alanine zwitterion  (intracellular)
   Genes: Hden_2315

3. L-Alanine:3-oxopropanoate aminotransferase (MNXR738_i), EC 2.6.1.18
   3-oxopropanoate + L-alanine zwitterion <-> beta-alanine zwitterion + pyruvate  (intracellular)
   Genes: Hden_0971 or Hden_0972 or MetaCyc_GIWL_982_MONOMER

4. beta-alanine:2-oxoglutarate aminotransferase (MNXR32735_i), EC 2.6.1.19, 2.6.1.55
   3-oxopropanoate + L-glutamate <-> beta-alanine zwitterion + 2-oxoglutarate  (intracellular)
   Genes: Hden_0972 or Hden_0971 or MetaCyc_GIWL_983_MONOMER

5. (R)-Pantoate:beta-alanine ligase (AMP-forming) (MNXR4088_i), EC 6.3.2.1
   H(+) + diphosphate(3-) + AMP + (R)-pantothenate <-> beta-alanine zwitterion + ATP + (R)-pantoate  (intracellular)
   Genes: Hden_2346 or MetaCyc_GIWL_2379_MONOMER

6. 3-Oxopropanoate:NAD+ oxidoreductase (decarboxylating, CoA-acetylating) (MNXR3607_i), EC 1.2.1.-, 1.2.1.18, 1.2.1.27
   CoA + 3-oxopropanoate + NAD(+) <-> NADH(2-) + CO(2) + acetyl-CoA(4-)  (intracellular)
   Genes: MetaCyc_GIWL_985_MONOMER

7. malonyl-CoA carboxy-lyase (acetyl-CoA-forming) (MNXR3439_i), EC 4.1.1.9
   H(+) + malonyl-CoA(5-) <-> CO(2) + acetyl-CoA(4-)  (intracellular)
   Genes: Hden_1645

8. 3-Hydroxypropionyl-CoA hydro-lyase (MNXR4458_i), EC 4.2.1.116, 4.2.1.17
   H2O + acryloyl-CoA(4-) <-> 3-hydroxypropanoyl-CoA(4-)  (intracellular)
   Genes: Hden_1403